AGORA2 Staphylococcus aureus subsp aureus CIGC341D: Heme synthesis
Organism: Staphylococcus aureus subsp aureus CIGC341D
10 reactions and 10 genes.

reaction | equation | compartment | EC | gene rule | PMID
G1SAT: glutamate-1-semialdehyde aminotransferase | L-Glutamate 1-semialdehyde ⇌ 5-Amino-4-oxopentanoate | cytosol | 5.4.3.8 | DH45_RS16900 or DH45_RS13040 | -
PPBNGS: Porphobilinogen Synthase | 2 5-Amino-4-oxopentanoate → 2 H2O + H+ + Porphobilinogen | cytosol | 4.2.1.24 | DH45_RS16905 | -
HMBS: Hydroxymethylbilane Synthase | H2O + 4 Porphobilinogen → Hydroxymethylbilane + 4 Ammonium | cytosol | 2.5.1.61, 4.3.1.8 | DH45_RS16915 | -
UPP3S: Uroporphyrinogen-Iii Synthase | Hydroxymethylbilane → H2O + Uroporphyrinogen III | cytosol | 4.2.1.75 | DH45_RS16910 | -
UPPDC1: Uroporphyrinogen Decarboxylase (Uroporphyrinogen Iii) | 4 H+ + Uroporphyrinogen III → 4 CO2 + Coproporphyrinogen III | cytosol | 4.1.1.37 | DH45_RS17830 | -
CPPPGO: Coproporphyrinogen Oxidase (O2 Required) | Coproporphyrinogen III + 2 H+ + O2 → 2 CO2 + 2 H2O + Protoporphyrinogen IX | cytosol | 1.3.3.3 | DH45_RS16460 | -
PPPH: protoporphyrin hydrolase | 3 O2 + 2 Protoporphyrinogen IX → 6 H2O + 2 Protoporphyrin | cytosol | 1.3.3.4 | DH45_RS17820 | -
FCLTc: Ferrochelatase, Cytosol | Fe2+ + Protoporphyrin → 2 H+ + Protoheme | cytosol | - | DH45_RS17825 | -
HEMEOS: Heme O synthase | Farnesyl diphosphate + H2O + Protoheme → Heme O + Diphosphate | cytosol | 2.5.1.- | DH45_RS12590 | -
UPPDC2b: uroporphyrinogen decarboxylase (uroporphyrinogen I) | UroporphyrinogenI + 4 H+ → 4 CO2 + Coproporphyrinogen I | cytosol | 4.1.1.37 | DH45_RS17830 | -